Cardiolipin Biosynthesis CL(18:1(9Z)/18:2(9Z,12Z)/18:2(9Z,12Z)/20:5(5Z,8Z,11Z,14Z,17Z)) (SMP0214845)

Organism: Homo sapiens
Category: Metabolite Pathway / Metabolic

Description:
Cardiolipin (CL) is an important component of the inner mitochondrial membrane where it constitutes about 20% of the total lipid composition. It is essential for the optimal function of numerous enzymes that are involved in mitochondrial energy metabolism (Wikipedia). Cardiolipin biosynthesis occurs mainly in the mitochondria, but there also exists an alternative synthesis route for CDP-diacylglycerol that takes place in the endoplasmic reticulum. This second route may supplement this pathway. All membrane-localized enzymes are coloured dark green in the image. First, dihydroxyacetone phosphate (or glycerone phosphate) from glycolysis is used by the cytosolic enzyme glycerol-3-phosphate dehydrogenase [NAD(+)] to synthesize sn-glycerol 3-phosphate. Second, the mitochondrial outer membrane enzyme glycerol-3-phosphate acyltransferase esterifies an acyl-group to the sn-1 position of sn-glycerol 3-phosphate to form 1-acyl-sn-glycerol 3-phosphate (lysophosphatidic acid or LPA). Third, the enzyme 1-acyl-sn-glycerol-3-phosphate acyltransferase converts LPA into phosphatidic acid (PA or 1,2-diacyl-sn-glycerol 3-phosphate) by esterifying an acyl-group to the sn-2 position of the glycerol backbone. PA is then transferred to the inner mitochondrial membrane to continue cardiolipin synthesis. Fourth, magnesium-dependent phosphatidate cytidylyltransferase catalyzes the conversion of PA into CDP-diacylglycerol. Fifth, CDP-diacylglycerol--glycerol-3-phosphate 3-phosphatidyltransferase synthesizes phosphatidylglycerophosphate (PGP). Sixth, phosphatidylglycerophosphatase and protein-tyrosine phosphatase dephosphorylates PGP to form phosphatidylglycerol (PG). Last, cardiolipin synthase catalyzes the synthesis of cardiolipin by transferring a phosphatidyl group from a second CDP-diacylglycerol to PG. It requires a divalent metal cation cofactor.

Proteins:
Glycerol-3-phosphate dehydrogenase [NAD(+)], cytoplasmic (GPD1, P21695); 1-Acyl-sn-glycerol-3-phosphate acyltransferase epsilon (AGPAT5, Q9NUQ2); Phosphatidate cytidylyltransferase 2 (CDS2, O95674); CDP-diacylglycerol--glycerol-3-phosphate 3-phosphatidyltransferase, mitochondrial (PGS1, Q32NB8); Phosphatidylglycerophosphatase and protein-tyrosine phosphatase 1 (PTPMT1, Q8WUK0); Cardiolipin synthase (CRLS1, Q9UJA2); Glycerol-3-phosphate acyltransferase

Genes in the diagram:
GPAM

Metabolites:
CDP-DG(18:1(9Z)/18:2(9Z,12Z)); CDP-DG(18:2(9Z,12Z)/20:5(5Z,8Z,11Z,14Z,17Z)); CL(18:1(9Z)/18:2(9Z,12Z)/18:2(9Z,12Z)/20:5(5Z,8Z,11Z,14Z,17Z)); Coenzyme A; Cytidine monophosphate; Cytidine triphosphate; Dihydroxyacetone phosphate; Glycerol 3-phosphate; Hydrogen Ion; Linoleoyl-CoA; LysoPA(18:1(9Z)/0:0); NAD; NADH; Oleoyl-CoA; PA(18:1(9Z)/18:2(9Z,12Z)); PG(16:0/16:0); PGP(18:1(9Z)/18:2(9Z,12Z)); Phosphate; Pyrophosphate; Water

Reactions among these elements:
1. Dihydroxyacetone phosphate + NADH => Glycerol 3-phosphate + NAD; catalysed by Glycerol-3-phosphate dehydrogenase [NAD(+)], cytoplasmic (GPD1)
2. Oleoyl-CoA + Glycerol 3-phosphate => Coenzyme A + LysoPA(18:1(9Z)/0:0); catalysed by Glycerol-3-phosphate acyltransferase (GPAM), glycerol-3-phosphate acyltransferase
3. LysoPA(18:1(9Z)/0:0) + Linoleoyl-CoA => PA(18:1(9Z)/18:2(9Z,12Z)) + Coenzyme A; catalysed by 1-Acyl-sn-glycerol-3-phosphate acyltransferase epsilon (AGPAT5)
4. Cytidine triphosphate + PA(18:1(9Z)/18:2(9Z,12Z)) => Pyrophosphate + CDP-DG(18:1(9Z)/18:2(9Z,12Z)); catalysed by Phosphatidate cytidylyltransferase 2 (CDS2)
5. CDP-DG(18:1(9Z)/18:2(9Z,12Z)) + Glycerol 3-phosphate => PGP(18:1(9Z)/18:2(9Z,12Z)) + Cytidine monophosphate; catalysed by CDP-diacylglycerol--glycerol-3-phosphate 3-phosphatidyltransferase, mitochondrial (PGS1)

References:
PMID 16678169, PMID 21173190, PMID 22409430, PMID 18238778, PMID 24549054, PMID 7772607, PMID 14702039, PMID 17974005